Model Exported from COBRA Toolbox (duartetorreserick/Genome-scale_metabolic_reconstruction): superpathway of branched chain amino acid biosynthesis
Organism: an organism or community that the file does not name
13 reactions and 16 genes.
The model file names no subsystems; reactions are grouped by the subsystem or pathway that their identifiers have in BiGG, VMH, KEGG or MetaCyc, so a group may be only a fragment of its pathway.

1. 2-Oxo-4-methyl-3-carboxypentanoate decarboxylation (RXN-7800)
   H+ + (2S)-2-isopropyl-3-oxosuccinate -> CO2 + 4-methyl-2-oxopentanoate  (cytosol)

2. L-Leucine:2-oxoglutarate aminotransferase (BRANCHED-CHAINAMINOTRANSFERLEU-RXN), EC 2.6.1.42, 2.6.1.6
   L-leucine + 2-oxoglutarate <-> L-glutamate + 4-methyl-2-oxopentanoate  (cytosol)
   Genes: G_PHVUL.009G075100 [PHVUL.009G075100] or G_PHVUL.006G093911 [PHVUL.006G093911] or G_PHVUL.002G217500 [PHVUL.002G217500] or G_PHVUL.002G008700 [PHVUL.002G008700] or G_PHVUL.002G217400 [PHVUL.002G217400] or G_PHVUL.002G059200 [PHVUL.002G059200]

3. L-Isoleucine:2-oxoglutarate aminotransferase (BRANCHED-CHAINAMINOTRANSFERILEU-RXN), EC 2.6.1.42
   2-oxoglutarate + L-isoleucine <-> L-glutamate + (S)-3-methyl-2-oxopentanoate  (cytosol)

4. (S)-2-acetolactate pyruvate-lyase (carboxylating) (ACETOLACTSYN-RXN), EC 2.2.1.6
   H+ + 2 pyruvate -> CO2 + (S)-2-acetolactate  (cytosol)
   Genes: G_PHVUL.009G166100 [PHVUL.009G166100] or G_PHVUL.009G222201 [PHVUL.009G222201] or G_PHVUL.006G187400 [PHVUL.006G187400] or G_PHVUL.002G248000 [PHVUL.002G248000]

5. (R)-2,3-Dihydroxy-3-methylbutanoate:NADP+ oxidoreductase (isomerizing) (ACETOLACTREDUCTOISOM-RXN), EC 1.1.1.86
   H+ + NADPH + (S)-2-acetolactate -> NADP+ + (2R)-2,3-dihydroxy-3-methylbutanoate  (cytosol)
   Genes: G_PHVUL.005G095900 [PHVUL.005G095900] or G_PHVUL.011G134200 [PHVUL.011G134200]

6. (R)-2,3-Dihydroxy-3-methylbutanoate hydro-lyase (DIHYDROXYISOVALDEHYDRAT-RXN), EC 4.2.1.9
   (2R)-2,3-dihydroxy-3-methylbutanoate -> H2O + 3-methyl-2-oxobutanoate  (cytosol)
   Genes: G_PHVUL.006G152700 [PHVUL.006G152700]

7. RXN-15122
   L-threonine -> H+ + H2O + (2Z)-2-aminobut-2-enoate  (cytosol)
   Genes: G_PHVUL.007G225400 [PHVUL.007G225400]

8. RXN-15121
   (2Z)-2-aminobut-2-enoate -> 2-iminobutanoate  (cytosol)

9. RXN-15123, EC 3.5.99.10
   H+ + H2O + 2-iminobutanoate -> ammonium + 2-oxobutanoate  (cytosol)

10. 2-aceto-2-hydroxybutanoate synthase (ACETOOHBUTSYN-RXN), EC 2.2.1.6
   H+ + pyruvate + 2-oxobutanoate -> CO2 + (S)-2-aceto-2-hydroxybutanoate  (cytosol)

11. ketol-acid reductoisomerase (2-Acetolactate) (ACETOOHBUTREDUCTOISOM-RXN), EC 1.1.1.86
   H+ + NADPH + (S)-2-aceto-2-hydroxybutanoate -> NADP+ + (R)-2,3-dihydroxy-3-methylpentanoate  (cytosol)

12. (R)-2,3-Dihydroxy-3-methylpentanoate hydro-lyase (DIHYDROXYMETVALDEHYDRAT-RXN), EC 4.2.1.9
   (R)-2,3-dihydroxy-3-methylpentanoate -> H2O + (S)-3-methyl-2-oxopentanoate  (cytosol)

13. 3-Isopropylmalate hydro-lyase (RXN-8991)
   (2R,3S)-3-isopropylmalate <-> H2O + 2-isopropylmaleate  (cytosol)
   Genes: G_PHVUL.010G153800 [PHVUL.010G153800] or G_PHVUL.007G232000 [PHVUL.007G232000]